# Cardiolipin Biosynthesis CL(22:5(7Z,10Z,13Z,16Z,19Z)/20:4(5Z,8Z,11Z,14Z)/20:4(5Z,8Z,11Z,14Z)/22:5(7Z,10Z,13Z,16Z,19Z)) (SMP0337049)

Organism: Mus musculus
Category: Metabolite Pathway / Metabolic

## Summary
Cardiolipin (CL) is an important component of the inner mitochondrial membrane where it constitutes about 20% of the total lipid composition. It is essential for the optimal function of numerous enzymes that are involved in mitochondrial energy metabolism (Wikipedia). Cardiolipin biosynthesis occurs mainly in the mitochondria, but there also exists an alternative synthesis route for CDP-diacylglycerol that takes place in the endoplasmic reticulum. This second route may supplement this pathway. All membrane-localized enzymes are coloured dark green in the image. First, dihydroxyacetone phosphate (or glycerone phosphate) from glycolysis is used by the cytosolic enzyme glycerol-3-phosphate dehydrogenase [NAD(+)] to synthesize sn-glycerol 3-phosphate. Second, the mitochondrial outer membrane enzyme glycerol-3-phosphate acyltransferase esterifies an acyl-group to the sn-1 position of sn-glycerol 3-phosphate to form 1-acyl-sn-glycerol 3-phosphate (lysophosphatidic acid or LPA). Third, the enzyme 1-acyl-sn-glycerol-3-phosphate acyltransferase converts LPA into phosphatidic acid (PA or 1,2-diacyl-sn-glycerol 3-phosphate) by esterifying an acyl-group to the sn-2 position of the glycerol backbone. PA is then transferred to the inner mitochondrial membrane to continue cardiolipin synthesis. Fourth, magnesium-dependent phosphatidate cytidylyltransferase catalyzes the conversion of PA into CDP-diacylglycerol. Fifth, CDP-diacylglycerol--glycerol-3-phosphate 3-phosphatidyltransferase synthesizes phosphatidylglycerophosphate (PGP). Sixth, phosphatidylglycerophosphatase and protein-tyrosine phosphatase dephosphorylates PGP to form phosphatidylglycerol (PG). Last, cardiolipin synthase catalyzes the synthesis of cardiolipin by transferring a phosphatidyl group from a second CDP-diacylglycerol to PG. It requires a divalent metal cation cofactor.

## Reactions among these elements
1. Dihydroxyacetone phosphate + NADH => Glycerol 3-phosphate + NAD; catalysed by Glycerol-3-phosphate dehydrogenase [NAD(+)], cytoplasmic (Gpd1)
2. Clupanodonoyl-CoA + Glycerol 3-phosphate => Coenzyme A + LysoPA(22:5(7Z,10Z,13Z,16Z,19Z)/0:0); catalysed by Glycerol-3-phosphate acyltransferase (Gpam)
3. LysoPA(22:5(7Z,10Z,13Z,16Z,19Z)/0:0) + Arachidonyl-CoA => PA(22:5(7Z,10Z,13Z,16Z,19Z)/20:4(5Z,8Z,11Z,14Z)) + Coenzyme A; catalysed by 1-Acyl-sn-glycerol-3-phosphate acyltransferase epsilon (Agpat5)
4. Cytidine triphosphate + PA(22:5(7Z,10Z,13Z,16Z,19Z)/20:4(5Z,8Z,11Z,14Z)) => Pyrophosphate + CDP-DG(22:5(7Z,10Z,13Z,16Z,19Z)/20:4(5Z,8Z,11Z,14Z)); catalysed by Phosphatidate cytidylyltransferase 2 (Cds2)
5. CDP-DG(22:5(7Z,10Z,13Z,16Z,19Z)/20:4(5Z,8Z,11Z,14Z)) + Glycerol 3-phosphate => PGP(22:5(7Z,10Z,13Z,16Z,19Z)/20:4(5Z,8Z,11Z,14Z)) + Cytidine monophosphate; catalysed by CDP-diacylglycerol--glycerol-3-phosphate 3-phosphatidyltransferase, mitochondrial (Pgs1)

## Proteins
Glycerol-3-phosphate dehydrogenase [NAD(+)], cytoplasmic (Gpd1, P13707); Glycerol-3-phosphate dehydrogenase [NAD(+)], cytoplasmic (Gpd1, Q5DTS5); 1-Acyl-sn-glycerol-3-phosphate acyltransferase epsilon (Agpat5, Q9D1E8); 1-acyl-sn-glycerol-3-phosphate acyltransferase epsilon (Agpat5, Q8CGN6); Phosphatidate cytidylyltransferase 2 (Cds2, Q99L43); Phosphatidate cytidylyltransferase 2 (Cds2, Q6NSU1); CDP-diacylglycerol--glycerol-3-phosphate 3-phosphatidyltransferase, mitochondrial (Pgs1, Q8BHF7); CDP-diacylglycerol--glycerol-3-phosphate 3-phosphatidyltransferase, mitochondrial (Pgs1, Q8R4R7); Phosphatidylglycerophosphatase and protein-tyrosine phosphatase 1 (Ptpmt1, Q66GT5); Phosphatidylglycerophosphatase and protein-tyrosine phosphatase 1 (Ptpmt1, Q9D622); Glycerol-3-phosphate acyltransferase; Cardiolipin synthase

## Genes in the diagram
Gpam, Crls1

## Metabolites
Arachidonyl-CoA; CDP-DG(20:4(5Z,8Z,11Z,14Z)/22:5(7Z,10Z,13Z,16Z,19Z)); CDP-DG(22:5(7Z,10Z,13Z,16Z,19Z)/20:4(5Z,8Z,11Z,14Z)); Clupanodonoyl-CoA; Coenzyme A; Cytidine monophosphate; Cytidine triphosphate; Dihydroxyacetone phosphate; Glycerol 3-phosphate; Hydrogen Ion; LysoPA(22:5(7Z,10Z,13Z,16Z,19Z)/0:0); NAD; NADH; PA(22:5(7Z,10Z,13Z,16Z,19Z)/20:4(5Z,8Z,11Z,14Z)); PG(16:0/16:0); PGP(22:5(7Z,10Z,13Z,16Z,19Z)/20:4(5Z,8Z,11Z,14Z)); Phosphate; Pyrophosphate; Water

## References
PMID 3027100, PMID 3755721, PMID 3015943, PMID 1721057, PMID 16682971, PMID 16141072